AGORA2 Acinetobacter pittii TG6411: Reactions with no subsystem
Organism: Acinetobacter pittii TG6411
23 reactions and 14 genes.

1. ATP synthase (four protons for one ATP), periplasmatic (ATPS4pp)
   ADP [cytosol] + 4 H+ [periplasm] + phosphate [cytosol] -> ATP [cytosol] + H2O [cytosol] + 3 H+ [cytosol]

2. cytochrome oxidase bd (ubiquinol-8: 2 protons), periplasmatic (CYTBDpp)
   2 H+ [cytosol] + 0.5 O2 [cytosol] + Ubiquinol-8 [cytosol] -> H2O [cytosol] + 2 H+ [periplasm] + Ubiquinone-8 [cytosol]

3. FMNH2-dependent monooxygenase (FDMO), EC 1.14.14.5
   Reduced FMN + Isethionic acid + O2 -> FMN + glycolaldehyde + H2O + H+ + Sulfite  (cytosol)
   Genes: WP_005071784.1 or B801_RS0116845

4. FMNH2-dependent monooxygenase (methanesulfonate) (FDMO2), EC 1.14.14.34, 1.14.14.5, 1.14.14.
   Reduced FMN + methanesulfonate + O2 -> formaldehyde + FMN + H2O + H+ + Sulfite  (cytosol)
   Genes: WP_005071784.1 or B801_RS0116845

5. FMNH2-dependent monooxygenase (ethanesulfonate) (FDMO3)
   ethanesulfonate + Reduced FMN + O2 -> Acetaldehyde + FMN + H2O + H+ + Sulfite  (cytosol)
   Genes: WP_005071784.1 or B801_RS0116845

6. FMNH2-dependent monooxygenase (butanesulfonate) (FDMO4), EC 1.14.14.5
   butanesulfonate + Reduced FMN + O2 -> Butanal + FMN + H2O + H+ + Sulfite  (cytosol)
   Genes: B801_RS0116845 or WP_005071784.1

7. FMN-dependent monooxygenase (hexanesulfonate) (FDMO5)
   Reduced FMN + hexanesulfonate + O2 -> FMN + H2O + H+ + hexanal + Sulfite  (cytosol)
   Genes: B801_RS0116845 or WP_005071784.1

8. FMNH2-dependent monooxygenase (sulfoacetate) (FDMO6)
   Reduced FMN + O2 + sulfoacetate -> FMN + glyoxylate + H2O + H+ + Sulfite  (cytosol)
   Genes: B801_RS0116845 or WP_005071784.1

9. flavin reductase (NAD) (FLVRx), EC 1.5.1.36, 1.5.1.41
   H+ + NADH + Riboflavin -> NAD+ + Reduced riboflavin  (cytosol)
   Genes: B801_RS0110690

10. ferredoxin oxidoreductase (FRDOr), EC 1.18.1.2
   Reduced ferredoxin + NADP+ <-> Oxidized ferredoxin + H+ + NADPH  (cytosol)
   Genes: WP_017399813.1 or B801_RS0111995 or B801_RS0101505 or WP_017399772.1 or WP_002118187.1

11. hydrogenase (ubiquinone-8: 2 protons), periplasmatic (HYD1pp)
   Hydrogen [cytosol] + 2 H+ [cytosol] + Ubiquinone-8 [cytosol] -> 2 H+ [periplasm] + Ubiquinol-8 [cytosol]

12. NADH dehydrogenase (ubiquinone-8 ) (NADH5), EC 1.6.5.3
   H+ + NADH + Ubiquinone-8 -> NAD+ + Ubiquinol-8  (cytosol)
   Genes: WP_017399275.1 or B801_RS0107585

13. NADH dehydrogenase (ubiquinone-8 & 3.5 protons), periplasmatic (NADH6pp)
   4.5 H+ [cytosol] + NADH [cytosol] + Ubiquinone-8 [cytosol] -> 3.5 H+ [periplasm] + NAD+ [cytosol] + Ubiquinol-8 [cytosol]

14. NADH dehydrogenase (demethylmenaquinone-8 & 2.8 protons), periplasmatic (NADH8pp)
   2-Demethylmenaquinone 8 [cytosol] + 3.8 H+ [cytosol] + NADH [cytosol] -> 2-Demethylmenaquinol 8 [cytosol] + 2.8 H+ [periplasm] + NAD+ [cytosol]

15. NADH dehydrogenase (demethylmenaquinone-8 & 0 protons) (NADH9), EC 1.6.5.3
   2-Demethylmenaquinone 8 + H+ + NADH -> 2-Demethylmenaquinol 8 + NAD+  (cytosol)
   Genes: WP_017399275.1 or B801_RS0107585

16. nitrite Reductase (NADH) (NTRIR2x), EC 1.7.1.15
   5 H+ + 3 NADH + Nitrite -> 2 H2O + 3 NAD+ + Ammonium  (cytosol)
   Genes: 1221309.3.951_49.peg or 1221309.3.952_49.peg

17. Nitrite reductase (NADP) (NTRIR2y), EC 1.7.1.4
   5 H+ + 3 NADPH + Nitrite -> 2 H2O + 3 NADP+ + Ammonium  (cytosol)
   Genes: 1221309.3.951_49.peg or 1221309.3.952_49.peg

18. sn-glycerol 3-phosphate:quinone oxidoreductase (SNG3PQOR)
   Glycerol 3-phosphate + Chinone <-> Dihydroxyacetone phosphate + Hydroquinone  (cytosol)
   Genes: WP_002115297.1 or WP_017399636.1

19. Cytochrome oxidase, proton pump (Menaquinol), periplasmatic (CYOmqpp)
   4 H+ [cytosol] + Menaquinol 8 [cytosol] + 0.5 O2 [cytosol] -> H2O [cytosol] + 4 H+ [periplasm] + Menaquinone 8 [cytosol]

20. NADH dehydrogenase (menaquinone-8 & 0 protons) (NADH10), EC 1.6.5.3
   H+ + Menaquinone 8 + NADH -> Menaquinol 8 + NAD+  (cytosol)
   Genes: B801_RS0107585 or WP_017399275.1

21. cytochrome oxidase bd (menaquinol-8: 2 protons), periplasmatic (CYTBD2pp)
   2 H+ [cytosol] + Menaquinol 8 [cytosol] + 0.5 O2 [cytosol] -> H2O [cytosol] + 2 H+ [periplasm] + Menaquinone 8 [cytosol]

22. NADH dehydrogenase (menaquinone-8 & 2 protons), periplasmatic (NADH7pp)
   3 H+ [cytosol] + Menaquinone 8 [cytosol] + NADH [cytosol] -> 2 H+ [periplasm] + Menaquinol 8 [cytosol] + NAD+ [cytosol]

23. bio1
   0.0030965 10-Formyltetrahydrofolate + 0.0030965 2-Demethylmenaquinone 8 + 0.0030965 5-Methyltetrahydrofolate + 0.0030965 acyl carrier protein + 0.025011 Peptidoglycan polymer (n subunits) + 0.0030965 Adenosylcobalamin + 0.42793 L-alanine + 0.0030965 S-Adenosyl-L-methionine + 0.2467 L-arginine + 0.20083 L-asparagine + 0.20083 L-aspartate + 40.1102 ATP + 0.0030965 calcium(2+) + 0.0030965 Chloride + 0.010648 cardiolipin (tetraoctadecanoyl, n-C18:0) + 0.010648 cardiolipin (14-methyl-hexadecanoyl, anteiso-C17) + 0.010648 cardiolipin (15-methyl-hexadecanoyl, iso-C17) + 0.0030965 CoA + 0.0030965 Co2+ + 0.025011 core oligosaccharide lipid A + 0.084104 CTP + 0.0030965 Cu2+ + 0.076147 L-cysteine + 0.019612 dATP + 0.012434 dCTP + 0.012434 dGTP + DNA replication + 0.02504 dTDP-L-rhamnose + 0.019612 dTTP + 0.0030965 FAD + 0.0030965 Fe2+ + 0.0030965 Fe3+ + 0.21909 L-glutamine + 0.21909 L-glutamate + 0.50987 Glycine + 0.0030965 Reduced glutathione + 0.13541 GTP + 35.5403 H2O + 0.079264 L-histidine + 0.2418 L-isoleucine + 0.0030965 potassium + 0.02504 KDO(2)-lipid IV(A) with laurate + 0.37539 L-leucine + 0.28544 L-lysine + 0.1278 L-methionine + 0.0030965 magnesium + 0.0030965 Mn2+ + 0.0030965 Menaquinone 8 + 0.0030965 NAD+ + 0.0030965 NADP+ + 0.010648 phosphatidylethanolamine (dioctadecanoyl, n-C18:0) + 0.010648 Phosphatidylethanolamine (14-methyl-hexadecanoyl, anteiso-C17) + 0.010648 Phosphatidylethanolamine (15-methyl-hexadecanoyl, iso-C17) + 0.010648 Phosphatidylglycerol (dioctadecanoyl, n-C18:0) + 0.010648 Phosphatidylglycerol (14-methyl-hexadecanoyl, anteiso-C17) + 0.010648 Phosphatidylglycerol (15-methyl-hexadecanoyl, iso-C17) + 0.15452 L-phenylalanine + 0.0030965 Protoheme + 0.18435 L-proline + Protein biosynthesis + 0.0030965 Putrescine + 0.0030965 Pyridoxal 5-phosphate + 0.0030965 Ubiquinone-8 + 0.0030965 Riboflavin + RNA transcription + 0.17946 L-serine + 0.0030965 Siroheme + 0.0030965 sulfate + 0.0030965 Spermidine + 0.0030965 5,6,7,8-Tetrahydrofolate + 0.0030965 Thiamine diphosphate + 0.21107 L-threonine + 0.047202 L-tryptophan + 0.12068 L-tyrosine + 0.025011 Undecaprenyl diphosphate + 0.090832 UTP + 0.35223 L-valine + 0.0030965 Zinc -> 0.025011 Peptidoglycan polymer (n-1 subunits) + 40 ADP + 0.0030965 apoprotein + Produced biomass + 0.0030965 Cobinamide + 0.0030965 5,6-Dimethylbenzimidazole + 40 H+ + 39.9969 phosphate + 0.48461 Diphosphate  (cytosol)